Oxidative Phosphorylation in an organism or community that the file does not name
Subsystem of SRR9205963.asm1 (Gibbons-Lab/2021_microbiome_course_data), a genome-scale metabolic model of an organism or community that the file does not name. It holds 23 reactions and 26 genes.
The model file names no subsystems; reactions are grouped by the subsystem or pathway that their identifiers have in BiGG, VMH, KEGG or MetaCyc, so a group may be only a fragment of its pathway.

1. Calcium transport via ABC system (CA2abc), EC 3.6.3.8
   ATP [cytosol] + Calcium [extracellular space] + H2O [cytosol] => ADP [cytosol] + Calcium [cytosol] + H+ [cytosol] + Phosphate [cytosol]
   Genes: k141_63_12

2. Cytochrome oxidase bd (ubiquinol-8: 2 protons) (CYTBD)
   2 H+ [cytosol] + 0.5 O2 [cytosol] + Ubiquinol-8 [cytosol] => H2O [cytosol] + 2 H+ [extracellular space] + Ubiquinone-8 [cytosol]
   Genes: k141_39_70 or k141_63_81

3. Cytochrome oxidase bd (ubiquinol-8: 2 protons) (periplasm) (CYTBDpp)
   2 H+ [cytosol] + 0.5 O2 [cytosol] + Ubiquinol-8 [cytosol] => H2O [cytosol] + 2 H+ [periplasm] + Ubiquinone-8 [cytosol]
   Genes: k141_63_81 or (k141_63_80 and k141_63_81)

4. Glycerol-3-phosphate dehydrogenase (ubiquinone-8) (G3PD5)
   Glycerol 3-phosphate + Ubiquinone-8 => Dihydroxyacetone phosphate + Ubiquinol-8  (cytosol)
   Genes: k141_19_75

5. Hydrogenase (ubiquinone-8: 2 protons) (periplasm) (HYD1pp)
   Hydrogen [cytosol] + 2 H+ [cytosol] + Ubiquinone-8 [cytosol] => 2 H+ [periplasm] + Ubiquinol-8 [cytosol]
   Genes: k141_77_9

6. L-Lactate dehydrogenase (ubiquinone) (L_LACD2), EC 1.1.2.3
   L-Lactate + Ubiquinone-8 => Pyruvate + Ubiquinol-8  (cytosol)
   Genes: k141_6_24 and k141_6_25

7. NADH dehydrogenase (ubiquinone-8 & 3 protons) (periplasm) (NADH16pp), EC 1.6.5.3
   4 H+ [cytosol] + Nicotinamide adenine dinucleotide - reduced [cytosol] + Ubiquinone-8 [cytosol] => 3 H+ [periplasm] + Nicotinamide adenine dinucleotide [cytosol] + Ubiquinol-8 [cytosol]
   Genes: (k141_77_1 and k141_77_10 and k141_77_3 and k141_77_4 and k141_77_7 and k141_77_9) or (k141_77_10 and k141_77_3 and k141_77_4 and k141_77_5 and k141_77_7 and k141_77_8 and k141_77_9) or (k141_77_1 and k141_77_10 and k141_77_3 and k141_77_4 and k141_77_5 and k141_77_7 and k141_77_8 and k141_77_9)

8. NADH dehydrogenase (demethylmenaquinone-8 & 3 protons) (periplasm) (NADH18pp), EC 1.6.5.3
   2-Demethylmenaquinone 8 [cytosol] + 4 H+ [cytosol] + Nicotinamide adenine dinucleotide - reduced [cytosol] => 2-Demethylmenaquinol 8 [cytosol] + 3 H+ [periplasm] + Nicotinamide adenine dinucleotide [cytosol]
   Genes: (k141_77_10 and k141_77_3 and k141_77_4 and k141_77_5 and k141_77_7 and k141_77_8 and k141_77_9) or (k141_77_1 and k141_77_10 and k141_77_3 and k141_77_4 and k141_77_5 and k141_77_7 and k141_77_8 and k141_77_9)

9. NADH dehydrogenase (ubiquinone-8 ) (NADH5)
   H+ + Nicotinamide adenine dinucleotide - reduced + Ubiquinone-8 => Nicotinamide adenine dinucleotide + Ubiquinol-8  (cytosol)
   Genes: k141_77_1 or (k141_77_2 and k141_77_3 and k141_77_4 and k141_77_5 and k141_77_7 and k141_77_8 and k141_77_9)

10. NADH dehydrogenase (demethylmenaquinone-8 & 0 protons) (NADH9)
   2-Demethylmenaquinone 8 + H+ + Nicotinamide adenine dinucleotide - reduced => 2-Demethylmenaquinol 8 + Nicotinamide adenine dinucleotide  (cytosol)
   Genes: (k141_77_10 and k141_77_3 and k141_77_7 and k141_77_8 and k141_77_9) or (k141_77_2 and k141_77_3 and k141_77_4 and k141_77_5 and k141_77_7 and k141_77_8 and k141_77_9)

11. NAD transhydrogenase (NADTRHD), EC 1.6.1.1, 1.6.1.2, 1.6.1.3
   Nicotinamide adenine dinucleotide + Nicotinamide adenine dinucleotide phosphate - reduced => Nicotinamide adenine dinucleotide - reduced + Nicotinamide adenine dinucleotide phosphate  (cytosol)
   Genes: k141_27_24

12. Quinol monooxygenase (Ubiquinol-8) (QMO2)
   2 O2 + Ubiquinol-8 => 2 H+ + 2 Superoxide anion + Ubiquinone-8  (cytosol)

13. Succinate dehyrdogenase (SUCD4)
   Flavin adenine dinucleotide reduced + Ubiquinone-8 => Flavin adenine dinucleotide oxidized + Ubiquinol-8  (cytosol)
   Genes: k141_39_155

14. Succinate dehydrogenase (irreversible) (SUCDi)
   Ubiquinone-8 + Succinate => Fumarate + Ubiquinol-8  (cytosol)
   Genes: k141_38_33 or (k141_38_33 and k141_63_120)

15. NAD(P) transhydrogenase (periplasm) (THD2pp), EC 1.6.1.1
   2 H+ [periplasm] + Nicotinamide adenine dinucleotide - reduced [cytosol] + Nicotinamide adenine dinucleotide phosphate [cytosol] => 2 H+ [cytosol] + Nicotinamide adenine dinucleotide [cytosol] + Nicotinamide adenine dinucleotide phosphate - reduced [cytosol]
   Genes: k141_27_24

16. Thioredoxin reductase (NADPH) (TRDR), EC 1.6.4.5, 1.8.1.9
   H+ + Nicotinamide adenine dinucleotide phosphate - reduced + Oxidized thioredoxin => Nicotinamide adenine dinucleotide phosphate + Reduced thioredoxin  (cytosol)
   Genes: k141_39_197 or k141_61_257 or k141_61_40 or k141_62_36 or (k141_61_257 and k141_62_36)

17. Cytochrome oxidase bd (menaquinol-8: 2 protons) (periplasm) (CYTBD2pp)
   2 H+ [cytosol] + Menaquinol 8 [cytosol] + 0.5 O2 [cytosol] => H2O [cytosol] + 2 H+ [periplasm] + Menaquinone 8 [cytosol]
   Genes: (k141_63_80 and k141_63_81) or (k141_28_11 and k141_63_80 and k141_63_81)

18. Glycerol-3-phosphate dehydrogenase (menaquinone-8) (G3PD6)
   Glycerol 3-phosphate + Menaquinone 8 => Dihydroxyacetone phosphate + Menaquinol 8  (cytosol)
   Genes: k141_19_75

19. Trithionate Reductase (TTONR1pp)
   Menaquinol 8 [cytosol] + Trithionate [periplasm] => 4 H+ [cytosol] + Menaquinone 8 [cytosol] + Sulfite [periplasm] + Thiosulfate [periplasm]

20. L-Lactate dehydrogenase (menaquinone) (L_LACD3), EC 1.1.2.3
   L-Lactate + Menaquinone 8 => Menaquinol 8 + Pyruvate  (cytosol)
   Genes: k141_6_24 and k141_6_25

21. NADH dehydrogenase (menaquinone-8 & 0 protons) (NADH10)
   H+ + Menaquinone 8 + Nicotinamide adenine dinucleotide - reduced => Menaquinol 8 + Nicotinamide adenine dinucleotide  (cytosol)
   Genes: (k141_77_10 and k141_77_3 and k141_77_7 and k141_77_8 and k141_77_9) or (k141_77_2 and k141_77_3 and k141_77_4 and k141_77_5 and k141_77_7 and k141_77_8 and k141_77_9)

22. NADH dehydrogenase (menaquinone-8 & 3 protons) (periplasm) (NADH17pp), EC 1.6.5.3
   4 H+ [cytosol] + Menaquinone 8 [cytosol] + Nicotinamide adenine dinucleotide - reduced [cytosol] => 3 H+ [periplasm] + Menaquinol 8 [cytosol] + Nicotinamide adenine dinucleotide [cytosol]
   Genes: (k141_77_10 and k141_77_3 and k141_77_4 and k141_77_5 and k141_77_7 and k141_77_8 and k141_77_9) or (k141_77_1 and k141_77_10 and k141_77_3 and k141_77_4 and k141_77_5 and k141_77_7 and k141_77_8 and k141_77_9)

23. NADPH Quinone Reductase (Menaquinone-8) (NADPHQR3)
   H+ + Menaquinone 8 + Nicotinamide adenine dinucleotide phosphate - reduced => Menaquinol 8 + Nicotinamide adenine dinucleotide phosphate  (cytosol)
   Genes: k141_37_8

Genes: k141_63_12, k141_39_70, k141_63_81, k141_63_80, k141_28_11, k141_19_75, k141_77_9, k141_6_24, k141_6_25, k141_77_10, k141_77_3, k141_77_7, k141_77_8, k141_77_2, k141_77_4, k141_77_5, k141_77_1, k141_37_8, k141_27_24, k141_39_155, k141_38_33, k141_63_120, k141_39_197, k141_61_257, k141_61_40, k141_62_36